SRR9222448.asm1 (Gibbons-Lab/2021_microbiome_course_data): Nicotinate and nicotinamide metabolism
Organism: an organism or community that the file does not name
3 reactions and 2 genes.
The model file names no subsystems; reactions are grouped by the subsystem or pathway that their identifiers have in BiGG, VMH, KEGG or MetaCyc, so a group may be only a fragment of its pathway.

- L-Aspartate + NAD+ -> 2 H+ + Iminoaspartate + NADH in the cytosol. L-aspartate oxidase (EC 1.4.1.21), encoded by k141_111_31. Rhea 42440, 42441; KEGG R07410; MetaNetX MNXR96089.
- L-Aspartate + NADP+ -> 2 H+ + Iminoaspartate + NADPH in the cytosol. L-aspartate oxidase (EC 1.4.1.21), encoded by k141_111_31. Rhea 42444, 42445; KEGG R07407; MetaNetX MNXR96090.
- H+ + Nicotinate + 5-Phospho-alpha-D-ribose 1-diphosphate <-> Nicotinate D-ribonucleotide + Diphosphate in the cytosol. NAPRTase (rev) (EC 2.4.2.11), encoded by k141_129_63. Rhea 13393, 13394; MetaNetX MNXR101910.